Pathway: Biosynthesis of cofactors - Vibrio fluvialis (part 1 of 2)
KEGG pathway vfl01240
Organism: Vibrio fluvialis (Prokaryotes > Bacteria > other Gammaproteobacteria > Vibrio)
Projected from a reference pathway through KEGG orthologs, so not all of it need apply to this organism.
Only part of this genome's gene assignments is listed here.
Class: Pathway map

[Heme biosynthesis, plants and bacteria, glutamate => heme (module M00121, complete in this genome)]
1) L-Glutamate => L-Glutamyl-tRNA(Glu). tRNA(Glu) + L-Glutamate + ATP <=> L-Glutamyl-tRNA(Glu) + Diphosphate + AMP (R05578, EC 6.1.1.17). Catalysed by glutamyl-tRNA synthetase: AL536_09335.
2) L-Glutamyl-tRNA(Glu) => (S)-4-Amino-5-oxopentanoate. L-Glutamyl-tRNA(Glu) + NADPH + H+ <=> (S)-4-Amino-5-oxopentanoate + tRNA(Glu) + NADP+ (R04109, EC 1.2.1.70). Catalysed by glutamyl-tRNA reductase: AL536_09590.
3) (S)-4-Amino-5-oxopentanoate => 5-Aminolevulinate. 5-Aminolevulinate <=> (S)-4-Amino-5-oxopentanoate (R02272, EC 5.4.3.8). Catalysed by glutamate-1-semialdehyde 2,1-aminomutase: hemL (AL536_08395).
4) 5-Aminolevulinate => Porphobilinogen. 2 5-Aminolevulinate <=> Porphobilinogen + 2 H2O (R00036, EC 4.2.1.24). Catalysed by porphobilinogen synthase: AL536_01540, AL536_20690.
5) Porphobilinogen => Hydroxymethylbilane. 4 Porphobilinogen + H2O <=> Hydroxymethylbilane + 4 Ammonia (R00084, EC 2.5.1.61). Catalysed by hydroxymethylbilane synthase: AL536_20750.
6) Hydroxymethylbilane => Uroporphyrinogen III. Hydroxymethylbilane <=> Uroporphyrinogen III + H2O (R03165, EC 4.2.1.75). Catalysed by uroporphyrinogen-III synthase: AL536_20745.
7) Uroporphyrinogen III => Coproporphyrinogen III. Uroporphyrinogen III <=> Coproporphyrinogen III + 4 CO2 (R03197, EC 4.1.1.37). Catalysed by uroporphyrinogen decarboxylase: AL536_19215.
8) Coproporphyrinogen III => Protoporphyrinogen IX. Coproporphyrinogen III + Oxygen <=> Protoporphyrinogen IX + 2 CO2 + 2 H2O (R03220, EC 1.3.3.3). Catalysed by coproporphyrinogen III oxidase: AL536_20060. Alternatively: Coproporphyrinogen III + 2 S-Adenosyl-L-methionine <=> Protoporphyrinogen IX + 2 CO2 + 2 L-Methionine + 2 5'-Deoxyadenosine (R06895, EC 1.3.98.3). Catalysed by oxygen-independent coproporphyrinogen III oxidase: hemN (AL536_20730).
9) Protoporphyrinogen IX => Protoporphyrin. Protoporphyrinogen IX + 3 Quinone <=> Protoporphyrin + 3 Hydroquinone (R09489, EC 1.3.5.3). Catalysed by menaquinone-dependent protoporphyrinogen oxidase: AL536_20415.
10) Protoporphyrin => Heme. Protoporphyrin + Fe2+ <=> Heme + 2 H+ (R00310, EC 4.98.1.1). Catalysed by protoporphyrin/coproporphyrin ferrochelatase: AL536_16245.

[Cobalamin biosynthesis, cobyrinate a,c-diamide => cobalamin (module M00122, complete in this genome)]
1) Cob(II)yrinate a,c diamide => Adenosyl cobyrinate a,c diamide. 2 ATP + 2 Cob(II)yrinate a,c diamide + [Reduced NADPH---hemoprotein reductase] <=> 2 Triphosphate + 2 Adenosyl cobyrinate a,c diamide + [Oxidized NADPH---hemoprotein reductase] (R12184, EC 2.5.1.17). Catalysed by cob(I)alamin adenosyltransferase: cobO (AL536_15925).
2) Adenosyl cobyrinate a,c diamide => Adenosyl cobyrinate hexaamide. Adenosyl cobyrinate a,c diamide + 4 L-Glutamine + 4 ATP + 4 H2O <=> Adenosyl cobyrinate hexaamide + 4 L-Glutamate + 4 Orthophosphate + 4 ADP (R05225, EC 6.3.5.10). Catalysed by adenosylcobyric acid synthase: AL536_02765.
3) Adenosyl cobyrinate hexaamide => Adenosyl cobinamide. ATP + Adenosyl cobyrinate hexaamide + (R)-1-Aminopropan-2-ol <=> ADP + Orthophosphate + Adenosyl cobinamide (R07302, EC 6.3.1.10). Catalysed by adenosylcobinamide-phosphate synthase: AL536_17755.
4) Adenosyl cobinamide => Adenosyl cobinamide phosphate. Adenosyl cobinamide + ATP <=> Adenosyl cobinamide phosphate + ADP (R05221, EC 2.7.1.156). Catalysed by adenosylcobinamide kinase / adenosylcobinamide-phosphate guanylyltransferase: AL536_14295. Alternatively: Adenosyl cobinamide + GTP <=> Adenosyl cobinamide phosphate + GDP (R06558, EC 2.7.1.156). Catalysed by adenosylcobinamide kinase / adenosylcobinamide-phosphate guanylyltransferase: AL536_14295.
- Alternative to steps 3-4: Adenosyl cobyrinate hexaamide => Adenosyl cobinamide phosphate. Adenosyl cobyrinate hexaamide + D-1-Aminopropan-2-ol O-phosphate + ATP <=> Adenosyl cobinamide phosphate + ADP + Orthophosphate (R06529, EC 6.3.1.10). Catalysed by adenosylcobinamide-phosphate synthase: AL536_17755.
5) Adenosyl cobinamide phosphate => Adenosine-GDP-cobinamide. Adenosyl cobinamide phosphate + GTP <=> Adenosine-GDP-cobinamide + Diphosphate (R05222, EC 2.7.7.62). Catalysed by adenosylcobinamide kinase / adenosylcobinamide-phosphate guanylyltransferase: AL536_14295.
6) New starting compound: Dimethylbenzimidazole => N1-(5-Phospho-alpha-D-ribosyl)-5,6-dimethylbenzimidazole. Nicotinate D-ribonucleotide + Dimethylbenzimidazole <=> Nicotinate + N1-(5-Phospho-alpha-D-ribosyl)-5,6-dimethylbenzimidazole + H+ (R04148, EC 2.4.2.21). Catalysed by nicotinate-nucleotide--dimethylbenzimidazole phosphoribosyltransferase: cobT (AL536_14305).
7) N1-(5-Phospho-alpha-D-ribosyl)-5,6-dimethylbenzimidazole => alpha-Ribazole. N1-(5-Phospho-alpha-D-ribosyl)-5,6-dimethylbenzimidazole + H2O <=> alpha-Ribazole + Orthophosphate (R04594, EC 3.1.3.73). Catalysed by alpha-ribazole phosphatase: AL536_14290.
8) Adenosine-GDP-cobinamide + alpha-Ribazole => Cobamide coenzyme. Cobamide coenzyme + GMP <=> Adenosine-GDP-cobinamide + alpha-Ribazole (R05223, EC 2.7.8.26). Catalysed by adenosylcobinamide-GDP ribazoletransferase: AL536_14300.

[Riboflavin biosynthesis, plants and bacteria, GTP => riboflavin/FMN/FAD (module M00125, complete in this genome)]
1) GTP => 2,5-Diamino-6-(5-phospho-D-ribosylamino)pyrimidin-4(3H)-one. GTP + 4 H2O <=> Formate + 2,5-Diamino-6-(5-phospho-D-ribosylamino)pyrimidin-4(3H)-one + 2 Orthophosphate (R00425, EC 3.5.4.25). Catalysed by GTP cyclohydrolase II: AL536_12745; 3,4-dihydroxy 2-butanone 4-phosphate synthase / GTP cyclohydrolase II: ribB (AL536_09090).
2) 2,5-Diamino-6-(5-phospho-D-ribosylamino)pyrimidin-4(3H)-one => 5-Amino-6-(5'-phosphoribosylamino)uracil. 2,5-Diamino-6-(5-phospho-D-ribosylamino)pyrimidin-4(3H)-one + H2O <=> 5-Amino-6-(5'-phosphoribosylamino)uracil + Ammonia (R03459, EC 3.5.4.26). Catalysed by diaminohydroxyphosphoribosylaminopyrimidine deaminase / 5-amino-6-(5-phosphoribosylamino)uracil reductase: ribD (AL536_09080).
3) 5-Amino-6-(5'-phosphoribosylamino)uracil => 5-Amino-6-(5'-phospho-D-ribitylamino)uracil. 5-Amino-6-(5'-phospho-D-ribitylamino)uracil + NADP+ <=> 5-Amino-6-(5'-phosphoribosylamino)uracil + NADPH + H+ (R03458, EC 1.1.1.193). Catalysed by diaminohydroxyphosphoribosylaminopyrimidine deaminase / 5-amino-6-(5-phosphoribosylamino)uracil reductase: ribD.
4) 5-Amino-6-(5'-phospho-D-ribitylamino)uracil => 5-Amino-6-(1-D-ribitylamino)uracil. 5-Amino-6-(5'-phospho-D-ribitylamino)uracil + H2O <=> 5-Amino-6-(1-D-ribitylamino)uracil + Orthophosphate (R07280, EC 3.1.3.104). Catalysed by FMN hydrolase / 5-amino-6-(5-phospho-D-ribitylamino)uracil phosphatase: AL536_04515, AL536_20790.
5) New starting compound: D-Ribulose 5-phosphate => L-3,4-Dihydroxybutan-2-one 4-phosphate. D-Ribulose 5-phosphate <=> L-3,4-Dihydroxybutan-2-one 4-phosphate + Formate (R07281, EC 4.1.99.12). Catalysed by 3,4-dihydroxy 2-butanone 4-phosphate synthase: AL536_00035; 3,4-dihydroxy 2-butanone 4-phosphate synthase / GTP cyclohydrolase II: ribB.
6) 5-Amino-6-(1-D-ribitylamino)uracil + L-3,4-Dihydroxybutan-2-one 4-phosphate => 6,7-Dimethyl-8-(D-ribityl)lumazine. 5-Amino-6-(1-D-ribitylamino)uracil + L-3,4-Dihydroxybutan-2-one 4-phosphate <=> 6,7-Dimethyl-8-(D-ribityl)lumazine + 2 H2O + Orthophosphate (R04457, EC 2.5.1.78). Catalysed by 6,7-dimethyl-8-ribityllumazine synthase: AL536_09095.
7) 6,7-Dimethyl-8-(D-ribityl)lumazine => Riboflavin. 2 6,7-Dimethyl-8-(D-ribityl)lumazine <=> Riboflavin + 5-Amino-6-(1-D-ribitylamino)uracil (R00066, EC 2.5.1.9). Catalysed by riboflavin synthase: AL536_09085, AL536_13265.
8) Riboflavin => FMN. ATP + Riboflavin <=> ADP + FMN (R00549, EC 2.7.1.26). Catalysed by riboflavin kinase / FMN adenylyltransferase: AL536_08685.
9) FMN => FAD. ATP + FMN <=> Diphosphate + FAD (R00161, EC 2.7.7.2). Catalysed by riboflavin kinase / FMN adenylyltransferase: AL536_08685.

[Menaquinone biosynthesis, chorismate (+ polyprenyl-PP) => menaquinol (module M00116, complete in this genome)]
1) Chorismate <=> Isochorismate (R01717, EC 5.4.4.2). Catalysed by menaquinone-specific isochorismate synthase: AL536_10655.
2) Isochorismate => 2-Succinyl-5-enolpyruvyl-6-hydroxy-3-cyclohexene-1-carboxylate. Isochorismate + 2-Oxoglutarate <=> 2-Succinyl-5-enolpyruvyl-6-hydroxy-3-cyclohexene-1-carboxylate + CO2 (R08165, EC 2.2.1.9). Catalysed by 2-succinyl-5-enolpyruvyl-6-hydroxy-3-cyclohexene-1-carboxylate synthase: AL536_10660.
3) 2-Succinyl-5-enolpyruvyl-6-hydroxy-3-cyclohexene-1-carboxylate => (1R,6R)-6-Hydroxy-2-succinylcyclohexa-2,4-diene-1-carboxylate. 2-Succinyl-5-enolpyruvyl-6-hydroxy-3-cyclohexene-1-carboxylate <=> (1R,6R)-6-Hydroxy-2-succinylcyclohexa-2,4-diene-1-carboxylate + Pyruvate (R08166, EC 4.2.99.20). Catalysed by 2-succinyl-6-hydroxy-2,4-cyclohexadiene-1-carboxylate synthase: AL536_10665.
4) (1R,6R)-6-Hydroxy-2-succinylcyclohexa-2,4-diene-1-carboxylate => 2-Succinylbenzoate. 2-Succinylbenzoate + H2O <=> (1R,6R)-6-Hydroxy-2-succinylcyclohexa-2,4-diene-1-carboxylate (R04031, EC 4.2.1.113). Catalysed by o-succinylbenzoate synthase: AL536_10675.
5) 2-Succinylbenzoate => 2-Succinylbenzoyl-CoA. ATP + 2-Succinylbenzoate + CoA <=> AMP + Diphosphate + 2-Succinylbenzoyl-CoA (R04030, EC 6.2.1.26). Catalysed by o-succinylbenzoate---CoA ligase: AL536_10680.
6) 2-Succinylbenzoyl-CoA => 1,4-Dihydroxy-2-naphthoyl-CoA. 2-Succinylbenzoyl-CoA <=> 1,4-Dihydroxy-2-naphthoyl-CoA + H2O (R07263, EC 4.1.3.36). Catalysed by naphthoate synthase: AL536_10670.
7) 1,4-Dihydroxy-2-naphthoyl-CoA => 1,4-Dihydroxy-2-naphthoate. 1,4-Dihydroxy-2-naphthoyl-CoA + H2O <=> 1,4-Dihydroxy-2-naphthoate + CoA (R07262, EC 3.1.2.28). Catalysed by 1,4-dihydroxy-2-naphthoyl-CoA hydrolase: AL536_03720.
8) 1,4-Dihydroxy-2-naphthoate + all-trans-Polyprenyl diphosphate => Demethylmenaquinol. all-trans-Polyprenyl diphosphate + 1,4-Dihydroxy-2-naphthoate <=> Demethylmenaquinol + Diphosphate + CO2 (R10757, EC 2.5.1.74). Catalysed by 1,4-dihydroxy-2-naphthoate polyprenyltransferase: AL536_21620.
9) Demethylmenaquinol => Menaquinol. Demethylmenaquinol + S-Adenosyl-L-methionine <=> Menaquinol + S-Adenosyl-L-homocysteine (R09736, EC 2.1.1.163). Catalysed by demethylmenaquinone methyltransferase / 2-methoxy-6-polyprenyl-1,4-benzoquinol methylase: AL536_20655.

[Thiamine biosynthesis, prokaryotes, AIR (+ DXP/tyrosine) => TMP/TPP (module M00127, complete in this genome)]
1) Sulfur-carrier protein => Adenylyl-[sulfur-carrier protein]. Sulfur-carrier protein + ATP <=> Adenylyl-[sulfur-carrier protein] + Diphosphate (R07459, EC 2.7.7.73). Catalysed by sulfur carrier protein ThiS adenylyltransferase: AL536_20485.
2) Adenylyl-[sulfur-carrier protein] => Thiocarboxy-[sulfur-carrier protein]. [Enzyme]-S-sulfanylcysteine + Adenylyl-[sulfur-carrier protein] + Reduced acceptor <=> AMP + Thiocarboxy-[sulfur-carrier protein] + [Enzyme]-cysteine + Acceptor (R07461, EC 2.8.1.4). Catalysed by tRNA uracil 4-sulfurtransferase: AL536_16610.
3) New starting compound: L-Tyrosine => Iminoglycine. L-Tyrosine + S-Adenosyl-L-methionine + Reduced acceptor <=> Iminoglycine + 4-Cresol + 5'-Deoxyadenosine + L-Methionine + Acceptor (R10246, EC 4.1.99.19). Catalysed by 2-iminoacetate synthase: thiH (AL536_20500).
4) 1-Deoxy-D-xylulose 5-phosphate + Iminoglycine + Thiocarboxy-[sulfur-carrier protein] => 2-[(2R,5Z)-2-Carboxy-4-methylthiazol-5(2H)-ylidene]ethyl phosphate. 1-Deoxy-D-xylulose 5-phosphate + Iminoglycine + Thiocarboxy-[sulfur-carrier protein] <=> 2-[(2R,5Z)-2-Carboxy-4-methylthiazol-5(2H)-ylidene]ethyl phosphate + Sulfur-carrier protein + 2 H2O (R10247, EC 2.8.1.10). Catalysed by thiazole synthase: AL536_20495.
5) 2-[(2R,5Z)-2-Carboxy-4-methylthiazol-5(2H)-ylidene]ethyl phosphate => 2-(2-Carboxy-4-methylthiazol-5-yl)ethyl phosphate. Reaction R09977.
6) New starting compound: Aminoimidazole ribotide => 4-Amino-2-methyl-5-(phosphooxymethyl)pyrimidine. Aminoimidazole ribotide + S-Adenosyl-L-methionine <=> 4-Amino-2-methyl-5-(phosphooxymethyl)pyrimidine + 5'-Deoxyadenosine + L-Methionine + Formate + CO (R03472, EC 4.1.99.17). Catalysed by phosphomethylpyrimidine synthase: AL536_20475.
7) 4-Amino-2-methyl-5-(phosphooxymethyl)pyrimidine => 4-Amino-5-hydroxymethyl-2-methylpyrimidine diphosphate. ATP + 4-Amino-2-methyl-5-(phosphooxymethyl)pyrimidine <=> ADP + 4-Amino-5-hydroxymethyl-2-methylpyrimidine diphosphate (R04509, EC 2.7.4.7). Catalysed by hydroxymethylpyrimidine/phosphomethylpyrimidine kinase: thiD (AL536_11530).
8) 4-Amino-5-hydroxymethyl-2-methylpyrimidine diphosphate + 2-(2-Carboxy-4-methylthiazol-5-yl)ethyl phosphate => Thiamin monophosphate. 4-Amino-5-hydroxymethyl-2-methylpyrimidine diphosphate + 2-(2-Carboxy-4-methylthiazol-5-yl)ethyl phosphate <=> Thiamin monophosphate + Diphosphate + CO2 (R10712, EC 2.5.1.3). Catalysed by thiamine-phosphate pyrophosphorylase: thiE (AL536_11520), AL536_20480.
9) Thiamin monophosphate => Thiamin diphosphate. ATP + Thiamin monophosphate <=> ADP + Thiamin diphosphate (R00617, EC 2.7.4.16). Catalysed by thiamine-monophosphate kinase: AL536_09105.

[Ubiquinone biosynthesis, prokaryotes, chorismate (+ polyprenyl-PP) => ubiquinol (module M00117, complete in this genome)]
1) Chorismate <=> 4-Hydroxybenzoate. 4-Hydroxybenzoate + Pyruvate <=> Chorismate (R01302, EC 4.1.3.40). Catalysed by chorismate lyase: AL536_20935.
2) 4-Hydroxybenzoate + all-trans-Polyprenyl diphosphate => 4-Hydroxy-3-polyprenylbenzoate. all-trans-Polyprenyl diphosphate + 4-Hydroxybenzoate <=> 4-Hydroxy-3-polyprenylbenzoate + Diphosphate (R05000, EC 2.5.1.39). Catalysed by 4-hydroxybenzoate polyprenyltransferase: ubiA (AL536_20940).
3) 4-Hydroxy-3-polyprenylbenzoate => 2-Polyprenylphenol. 2-Polyprenylphenol + CO2 <=> 4-Hydroxy-3-polyprenylbenzoate (R04985, EC 4.1.1.98). Catalysed by 4-hydroxy-3-polyprenylbenzoate decarboxylase: AL536_19385; flavin prenyltransferase: AL536_22260.
4) 2-Polyprenylphenol => 2-Polyprenyl-6-hydroxyphenol. 2-Polyprenylphenol + NADPH + H+ + Oxygen <=> 2-Polyprenyl-6-hydroxyphenol + NADP+ + H2O (R08768, EC 1.14.13.240). Catalysed by 2-polyprenylphenol 6-hydroxylase: AL536_07925.
5) 2-Polyprenyl-6-hydroxyphenol => 2-Polyprenyl-6-methoxyphenol. 2-Polyprenyl-6-hydroxyphenol + S-Adenosyl-L-methionine <=> 2-Polyprenyl-6-methoxyphenol + S-Adenosyl-L-homocysteine (R08769, EC 2.1.1.222). Catalysed by 2-polyprenyl-6-hydroxyphenyl methylase / 3-demethylubiquinone-9 3-methyltransferase: AL536_12730.
6) 2-Polyprenyl-6-methoxyphenol => 2-Methoxy-6-all-trans-polyprenyl-1,4-benzoquinol. Reaction R12658.
7) 2-Methoxy-6-all-trans-polyprenyl-1,4-benzoquinol => 5-Methoxy-2-methyl-3-(all-trans-polyprenyl)benzene-1,4-diol. S-Adenosyl-L-methionine + 2-Methoxy-6-all-trans-polyprenyl-1,4-benzoquinol <=> S-Adenosyl-L-homocysteine + 5-Methoxy-2-methyl-3-(all-trans-polyprenyl)benzene-1,4-diol (R09737, EC 2.1.1.201). Catalysed by demethylmenaquinone methyltransferase / 2-methoxy-6-polyprenyl-1,4-benzoquinol methylase: AL536_20655.
8) 5-Methoxy-2-methyl-3-(all-trans-polyprenyl)benzene-1,4-diol => 3-Demethylubiquinol. 5-Methoxy-2-methyl-3-(all-trans-polyprenyl)benzene-1,4-diol + Reduced acceptor + Oxygen <=> 3-Demethylubiquinol + Acceptor + H2O (R12067, EC 1.14.99.60). Catalysed by 3-demethoxyubiquinol 3-hydroxylase: ubiF (AL536_16375).
9) 3-Demethylubiquinol => Ubiquinol. S-Adenosyl-L-methionine + 3-Demethylubiquinol <=> S-Adenosyl-L-homocysteine + Ubiquinol (R12657, EC 2.1.1.64). Catalysed by 2-polyprenyl-6-hydroxyphenyl methylase / 3-demethylubiquinone-9 3-methyltransferase: AL536_12730.

[Pyridoxal phosphate biosynthesis, erythrose-4P => pyridoxal-P (module M00124, complete in this genome)]
1) D-Erythrose 4-phosphate <=> 4-Phospho-D-erythronate. D-Erythrose 4-phosphate + NAD+ + H2O <=> 4-Phospho-D-erythronate + NADH + H+ (R01825, EC 1.2.1.72). Catalysed by D-erythrose 4-phosphate dehydrogenase: AL536_18385.
2) 4-Phospho-D-erythronate <=> 2-Oxo-3-hydroxy-4-phosphobutanoate. 4-Phospho-D-erythronate + NAD+ <=> 2-Oxo-3-hydroxy-4-phosphobutanoate + NADH + H+ (R04210, EC 1.1.1.290). Catalysed by erythronate-4-phosphate dehydrogenase: AL536_09935.
3) 2-Oxo-3-hydroxy-4-phosphobutanoate <=> O-Phospho-4-hydroxy-L-threonine. O-Phospho-4-hydroxy-L-threonine + 2-Oxoglutarate <=> 2-Oxo-3-hydroxy-4-phosphobutanoate + L-Glutamate (R05085, EC 2.6.1.52). Catalysed by phosphoserine aminotransferase: AL536_14975.
4) O-Phospho-4-hydroxy-L-threonine => 2-Amino-3-oxo-4-phosphonooxybutyrate. O-Phospho-4-hydroxy-L-threonine + NAD+ <=> 2-Amino-3-oxo-4-phosphonooxybutyrate + NADH + H+ (R05681, EC 1.1.1.262). Catalysed by 4-hydroxythreonine-4-phosphate dehydrogenase: pdxA (AL536_18585).
5) 2-Amino-3-oxo-4-phosphonooxybutyrate => 3-Amino-2-oxopropyl phosphate. 2-Amino-3-oxo-4-phosphonooxybutyrate <=> 3-Amino-2-oxopropyl phosphate + CO2 (R07406, EC 1.1.1.262). Catalysed by 4-hydroxythreonine-4-phosphate dehydrogenase: pdxA.
6) 3-Amino-2-oxopropyl phosphate => Pyridoxine phosphate. 3-Amino-2-oxopropyl phosphate + 1-Deoxy-D-xylulose 5-phosphate <=> Pyridoxine phosphate + Orthophosphate + 2 H2O (R05838, EC 2.6.99.2). Catalysed by pyridoxine 5-phosphate synthase: AL536_08005.
7) Pyridoxine phosphate => Pyridoxal phosphate. Pyridoxine phosphate + Oxygen <=> Hydrogen peroxide + Pyridoxal phosphate (R00278, EC 1.4.3.5). Catalysed by pyridoxamine 5'-phosphate oxidase: pdxH (AL536_07645).

[Pyrimidine ribonucleotide biosynthesis, UMP => UDP/UTP,CDP/CTP (module M00052, complete in this genome)]
1) UMP <=> UDP. ATP + UMP <=> ADP + UDP (R00158, EC 2.7.4.22). Catalysed by uridylate kinase: AL536_09140.
2) UDP <=> UTP. ATP + UDP <=> ADP + UTP (R00156, EC 2.7.4.6). Catalysed by nucleoside-diphosphate kinase: AL536_17115.
3) UTP => CTP. ATP + UTP + Ammonia <=> ADP + Orthophosphate + CTP (R00571, EC 6.3.4.2). Catalysed by CTP synthase: pyrG (AL536_08035). Alternatively: ATP + UTP + L-Glutamine + H2O <=> ADP + Orthophosphate + CTP + L-Glutamate (R00573, EC 6.3.4.2). Catalysed by CTP synthase: pyrG.
4) CTP <=> CDP. ATP + CDP <=> ADP + CTP (R00570, EC 2.7.4.6). Catalysed by nucleoside-diphosphate kinase: AL536_17115.

[NAD biosynthesis, aspartate => quinolinate => NAD (module M00115, complete in this genome)]
1) L-Aspartate => Iminoaspartate. L-Aspartate + Oxygen <=> Iminoaspartate + Hydrogen peroxide (R00481, EC 1.4.3.16). Catalysed by L-aspartate oxidase: AL536_07955.
2) Iminoaspartate => Quinolinate. Quinolinate + 2 H2O + Orthophosphate <=> Iminoaspartate + Glycerone phosphate (R04292, EC 2.5.1.72). Catalysed by quinolinate synthase: AL536_15095.
3) Quinolinate => Nicotinate D-ribonucleotide. Nicotinate D-ribonucleotide + Diphosphate + CO2 <=> Quinolinate + 5-Phospho-alpha-D-ribose 1-diphosphate (R03348, EC 2.4.2.19). Catalysed by nicotinate-nucleotide pyrophosphorylase (carboxylating): AL536_08170.
4) Nicotinate D-ribonucleotide => Deamino-NAD+. ATP + Nicotinate D-ribonucleotide <=> Diphosphate + Deamino-NAD+ (R03005, EC 2.7.7.18). Catalysed by nicotinate-nucleotide adenylyltransferase: AL536_05510.
5) Deamino-NAD+ => NAD+. ATP + Deamino-NAD+ + Ammonia <=> AMP + Diphosphate + NAD+ (R00189, EC 6.3.1.5). Catalysed by NAD+ synthase: nadE (AL536_05515).

[Coenzyme A biosynthesis, pantothenate => CoA (module M00120, complete in this genome)]
1) Pantothenate => D-4'-Phosphopantothenate. ATP + Pantothenate <=> ADP + D-4'-Phosphopantothenate (R03018, EC 2.7.1.33). Catalysed by type I pantothenate kinase: AL536_19300.
2) D-4'-Phosphopantothenate => (R)-4'-Phosphopantothenoyl-L-cysteine. CTP + D-4'-Phosphopantothenate + L-Cysteine <=> CMP + Diphosphate + (R)-4'-Phosphopantothenoyl-L-cysteine (R04231, EC 6.3.2.5). Catalysed by phosphopantothenoylcysteine decarboxylase / phosphopantothenate---cysteine ligase: coaBC (AL536_19760).
3) (R)-4'-Phosphopantothenoyl-L-cysteine => Pantetheine 4'-phosphate. (R)-4'-Phosphopantothenoyl-L-cysteine <=> Pantetheine 4'-phosphate + CO2 (R03269, EC 4.1.1.36). Catalysed by phosphopantothenoylcysteine decarboxylase / phosphopantothenate---cysteine ligase: coaBC.
4) Pantetheine 4'-phosphate => Dephospho-CoA. ATP + Pantetheine 4'-phosphate <=> Diphosphate + Dephospho-CoA (R03035, EC 2.7.7.3). Catalysed by pantetheine-phosphate adenylyltransferase: AL536_19715.
5) Dephospho-CoA => CoA. ATP + Dephospho-CoA <=> ADP + CoA (R00130, EC 2.7.1.24). Catalysed by dephospho-CoA kinase: AL536_08145.

[Biotin biosynthesis, pimeloyl-ACP/CoA => biotin (module M00123, complete in this genome)]
1) Pimeloyl-[acyl-carrier protein] => 8-Amino-7-oxononanoate. Pimeloyl-[acyl-carrier protein] + L-Alanine <=> 8-Amino-7-oxononanoate + Acyl-carrier protein + CO2 (R10124, EC 2.3.1.47). Catalysed by 8-amino-7-oxononanoate synthase: bioF (AL536_11895).
2) New starting compound: Pimeloyl-CoA => 8-Amino-7-oxononanoate. Pimeloyl-CoA + L-Alanine <=> 8-Amino-7-oxononanoate + CoA + CO2 (R03210, EC 2.3.1.47). Catalysed by 8-amino-7-oxononanoate synthase: bioF.
3) 8-Amino-7-oxononanoate => 7,8-Diaminononanoate. S-Adenosyl-L-methionine + 8-Amino-7-oxononanoate <=> S-Adenosyl-4-methylthio-2-oxobutanoate + 7,8-Diaminononanoate (R03231, EC 2.6.1.62). Catalysed by adenosylmethionine---8-amino-7-oxononanoate aminotransferase: AL536_11885.
4) 7,8-Diaminononanoate => Dethiobiotin. ATP + 7,8-Diaminononanoate + CO2 <=> ADP + Orthophosphate + Dethiobiotin (R03182, EC 6.3.3.3). Catalysed by dethiobiotin synthetase: bioD (AL536_11905).
5) Dethiobiotin => Biotin. Dethiobiotin + Sulfur donor + 2 S-Adenosyl-L-methionine + 2 e- + 2 H+ <=> Biotin + 2 L-Methionine + 2 5'-Deoxyadenosine (R01078, EC 2.8.1.6). Catalysed by biotin synthase: bioB (AL536_11890).
